AGORA2 Carnobacterium maltaromaticum DSM 20722: Ubiquinone and other terpenoid-quinone biosynthesis
Organism: Carnobacterium maltaromaticum DSM 20722
16 reactions and 7 genes.

1. S-adenosylmethione:2-demthylmenaquinone methyltransferase (menaquinone 8) (AMMQT8)
   2-Demethylmenaquinone 8 + S-Adenosyl-L-methionine => S-Adenosyl-L-homocysteine + H+ + Menaquinone 8  (cytosol)
   Genes: IV75_RS09205

2. 2-heptaprenyl-1,4-naphthoquinone methyltransferase (EC 2.1.1.163) (PHYQS), EC 2.1.1.-
   S-Adenosyl-L-methionine + Demethylphylloquinone <=> S-Adenosyl-L-homocysteine + H+ + phylloquinone  (cytosol)
   Genes: IV75_RS09205

3. isochorismate synthase (ICHORS), EC 5.4.99.6
   chorismate <=> Isochorismate  (cytosol)
   Genes: IV75_RS15195 or IV75_RS15195

4. 2-succinyl-5-enolpyruvyl-6-hydroxy-3-cyclohexene-1-carboxylic-acid synthase (SEPHCHS), EC 2.2.1.9
   2-Oxoglutarate + H+ + Isochorismate => 2-Succinyl-5-enolpyruvyl-6-hydroxy-3-cyclohexene-1-carboxylate + CO2  (cytosol)
   Genes: IV75_RS15190

5. 2-succinyl-6-hydroxy-2,4-cyclohexadiene-1-carboxylate synthase (SHCHCS3), EC 4.2.99.20
   2-Succinyl-5-enolpyruvyl-6-hydroxy-3-cyclohexene-1-carboxylate => 2-Succinyl-6-hydroxy-2,4-cyclohexadiene-1-carboxylate + Pyruvate  (cytosol)
   Genes: IV75_RS15185

6. O-succinylbenzoate-CoA synthase (SUCBZS), EC 4.2.1.-
   2-Succinyl-6-hydroxy-2,4-cyclohexadiene-1-carboxylate => H2O + o-Succinylbenzoate  (cytosol)
   Genes: IV75_RS15180

7. o-succinylbenzoate-CoA ligase (SUCBZL), EC 6.2.1.26
   ATP + CoA + o-Succinylbenzoate => AMP + Diphosphate + O-Succinylbenzoyl-CoA  (cytosol)
   Genes: IV75_RS15730

8. 1,4-dihydroxy-2-naphthoyl-CoA synthase (DHNAS)
   H+ + O-Succinylbenzoyl-CoA => 1,4-Dihydroxy-2-naphthoyl-CoA + H2O  (cytosol)
   Genes: IV75_RS15735

9. naphthoate synthase (NPHS), EC 4.1.3.36
   O-Succinylbenzoyl-CoA => CoA + 1,4-Dihydroxy-2-naphthoate  (cytosol)
   Genes: IV75_RS15735

10. 1,4-dihydroxy-2-naphthoate octaprenyltransferase (DHNAOT4), EC 2.5.1.74
   1,4-Dihydroxy-2-naphthoate + H+ + all-trans-Octaprenyl diphosphate => 2-Demethylmenaquinol 8 + CO2 + Diphosphate  (cytosol)

11. S-adenosylmethione:2-demthylmenaquinole methyltransferase (menaquinone 8) (AMMQLT8), EC 2.1.1.163
   2-Demethylmenaquinol 8 + S-Adenosyl-L-methionine => S-Adenosyl-L-homocysteine + H+ + Menaquinol 8  (cytosol)

12. 2-octaprenyl-6-methoxyphenol hydroxylase (anaerobic) (OMPHHX3), EC 1.14.13.-
   2-Octaprenyl-6-methoxyphenol + 2 ATP + 3 H2O + NAD+ => 2-Octaprenyl-6-methoxy-1,4-benzoquinol + 2 ADP + 3 H+ + NADH + 2 phosphate  (cytosol)

13. 2-Octaprenyl-6-methoxy-benzoquinol methylase (OMBZLM), EC 2.1.1.201
   2-Octaprenyl-6-methoxy-1,4-benzoquinol + S-Adenosyl-L-methionine => 2-Octaprenyl-3-methyl-6-methoxy- 1,4-benzoquinol + S-Adenosyl-L-homocysteine + H+  (cytosol)

14. 2-Octaprenyl-3-methyl-6-methoxy-1,4-benzoquinol hydroxylase (anaerobic) (OMMBLHX3), EC 1.14.13.-
   2-Octaprenyl-3-methyl-6-methoxy- 1,4-benzoquinol + 2 ATP + 3 H2O + NAD+ => 2-Octaprenyl-3-methyl-5-hydroxy-6-methoxy-1,4-benzoquinol + 2 ADP + 3 H+ + NADH + 2 phosphate  (cytosol)

15. 3-Dimethylubiquinonol 3-methyltransferase (DMQMT), EC 2.1.1.64
   2-Octaprenyl-3-methyl-5-hydroxy-6-methoxy-1,4-benzoquinol + S-Adenosyl-L-methionine => S-Adenosyl-L-homocysteine + H+ + Ubiquinol-8  (cytosol)

16. 2-Octaprenylphenol hydroxylase (anaerobic) (OPHHX3)
   2-Octaprenylphenol + 2 ATP + 3 H2O + NAD+ => 2-Octaprenyl-6-hydroxyphenol + 2 ADP + 3 H+ + NADH + 2 phosphate  (cytosol)